Shigella dysenteriae M131649 SEED model (ModelSEED/ProjectNotebooks): D-Tagatose and Galactitol Utilization
Organism: Shigella dysenteriae M131649
3 reactions and 6 genes.

1. Galactitol-1-phosphate:NAD oxidoreductase (rxn03856), EC 1.1.1.251
   NAD + Galactitol 1-phosphate <-> NADH + H+ + D-Tagatose 6-phosphate  (cytosol)
   Genes: peg.3161

2. ATP:D-tagatose-6-phosphate 1-phosphotransferase (rxn02314), EC 2.7.1.11
   ATP + D-Tagatose 6-phosphate <-> ADP + D-Tagatose 1,6-biphosphate  (cytosol)
   Genes: peg.3153 or peg.3154 or peg.3655 or peg.3977

3. D-Tagatose 1,6-bisphosphate triosephosphate lyase (rxn00787), EC 4.1.2.40
   D-Tagatose 1,6-biphosphate <-> Glycerone-phosphate + Glyceraldehyde3-phosphate  (cytosol)
   Genes: peg.3152

Genes: peg.3153, peg.3154, peg.3655, peg.3977, peg.3161, peg.3152